EMBL GEMs Mycoplasma columborale ATCC 29258, a genome-scale metabolic model of Mycoplasma columborale ATCC 29258: subsystems with one or two reactions
The model file names no subsystems; reactions are grouped by the subsystem or pathway that their identifiers have in BiGG, VMH, KEGG or MetaCyc, so a group may be only a fragment of its pathway.

Nucleotide Metabolism
- AMP + Inorganic triphosphate ⇌ ADP + Diphosphate in the cytosol. Adenylate kinase (Inorganic triphosphate) (EC 2.7.4.3), encoded by WP_036433744.1.
- H+ + H2O + 5-Methylcytosine ⇌ Ammonium + Thymine in the cytosol. 5-Methylcytosine aminohydrolase (EC 3.5.4.1), no gene assigned.

Nucleotides
- DAMP + DATP ⇌ 2 DADP in the cytosol. Adenylate kinase (d form), encoded by WP_036433744.1.

Alanine and Aspartate Metabolism
- L-Aspartate + ATP + Ammonium → AMP + L-Asparagine + H+ + Diphosphate in the cytosol. Asparagine synthetase (EC 6.3.1.1), encoded by WP_036434653.1.

Threonine and Lysine Metabolism
- L-Allo-threonine + NADP+ ⇌ L-2-Amino-3-oxobutanoate + H+ + NADPH in the cytosol. L-allo-threonine dehydrogenase (EC 1.1.1.381), no gene assigned.

Aromatic Compound degradation
- ATP + CoA + 4 H+ + Benzoate → AMP + Diphosphate + Benzoyl-CoA in the cytosol. Benzoate CoA ligase (EC 6.2.1.25), no gene assigned.
- CoA + 4 H+ + O-Succinylbenzoyl-CoA ⇌ Succinyl-CoA + Benzoyl-CoA in the cytosol. Benzoylsuccinyl-CoA thiolase, no gene assigned.

Purine and Pyrimidine Biosynthesis
- ATP + L-Glutamine + H2O + UTP → ADP + CTP + L-Glutamate + 2 H+ + Phosphate in the cytosol. CTP synthase (glutamine) (EC 6.3.4.2), no gene assigned.
- DATP + GMP ⇌ DADP + GDP in the cytosol. Guanylate kinase  GMPdATP (EC 2.7.4.8), encoded by WP_036433818.1.

Fatty Acid Metabolism
- H+ + NADPH + O2 + Stearoyl-CoA (n-C18:0CoA) → 2 H2O + NADP+ + Octadecenoyl-CoA (n-C18:1CoA) in the cytosol. Stearoyl CoA desaturase  n C180CoA   n C181CoA (EC 1.14.19.1), no gene assigned.
- ATP + 9 CoA + 7 FAD + 8 H2O + 8 NAD+ + Octadecenoate (n-C18:1) → 9 Acetyl-CoA + AMP + 7 FADH2 + 8 H+ + 8 NADH + Diphosphate in the cytosol. FAO10, no gene assigned.

Glycerolipid metabolism
- ATP + Dihydroxyacetone → ADP + Dihydroxyacetone phosphate + H+ in the cytosol. Dihydroxyacetone kinase (EC 2.7.1.29), encoded by WP_036434001.1.

Energy Metabolism
- FADH2 + Menaquinone 8 → FAD + Menaquinol 8 in the cytosol. Menaquinone:FAD oxidoreductase, no gene assigned.
- FADH2 + 2 NAD+ + Ferredoxin (reduced form 4:2) ⇌ FAD + 2 NADH + Ferredoxin (oxidized form 4:2) in the cytosol. NAD:FAD oxidoreductase, no gene assigned.

Fructose and mannose metabolism
- D-Fructose 1-phosphate ⇌ Dihydroxyacetone phosphate + D-Glyceraldehyde in the cytosol. D Fructose 1 phosphate D glyceraldehyde 3 phosphate lyase (EC 4.1.2.13), encoded by WP_036434633.1.

Glycine and Serine Metabolism
- L-Serine + 5,6,7,8-Tetrahydrofolate ⇌ Glycine + H2O + 5,10-Methylenetetrahydrofolate in the cytosol. Glycine hydroxymethyltransferase, reversible (EC 2.1.2.1), encoded by WP_036433983.1.
- Acetyl-CoA + Glycine ⇌ L-2-Amino-3-oxobutanoate + CoA in the cytosol. Glycine C-acetyltransferase (EC 2.3.1.37), no gene assigned.

Amino acids and related molecules
- Reduced thioredoxin + L methionine R oxide → H2O + L-Methionine + Oxidized thioredoxin in the cytosol. L methionine R oxide reductase  trdrd, no gene assigned.

Starch and sucrose metabolism
- Maltose + Phosphate → D-Glucose + Beta D Glucose 1 phosphate in the cytosol. Maltose phosphorylase (EC 2.4.1.8), encoded by WP_036435009.1.

Vitamins and Cofactor Biosynthesis
- FADH2 + H+ + 5,10-Methylenetetrahydrofolate → 5-Methyltetrahydrofolate + FAD in the cytosol. 5,10-methylenetetrahydrofolate reductase (FADH2) (EC 1.7.99.5), no gene assigned.
- D-4'-Phosphopantothenate + CTP + L-Cysteine → N-((R)-4-Phosphopantothenoyl)-L-cysteine + CDP + H+ + Phosphate in the cytosol. Phosphopantothenate-cysteine ligase (EC 6.3.2.5), encoded by WP_036434682.1.

Nucleotides and nucleic acids
- DTTP + NAD+ → DTDP + H+ + NADP+ in the cytosol. NAD kinase  dTTP (EC 2.7.1.23), no gene assigned.

NAD Metabolism
- ATP + Deamino-NAD+ + L-Glutamine + H2O → AMP + L-Glutamate + H+ + NAD+ + Diphosphate in the cytosol. Nicotinate-mononucleotide adenylyltransferase (EC 6.3.5.1), encoded by WP_036434605.1.
- Phosphate + N Ribosylnicotinamide C11H15N2O5 ⇌ H+ + Nicotinamide + Alpha-D-Ribose 1-phosphate in the cytosol. Purine nucleoside phosphorylase (EC 2.4.2.1), encoded by WP_036434267.1.

Nicotinate and nicotinamide metabolism
- H+ + Nicotinate + 5-Phospho-alpha-D-ribose 1-diphosphate → Nicotinate D-ribonucleotide + Diphosphate in the cytosol. NAPRTase (EC 2.4.2.11), encoded by WP_036434003.1.

Inorganic Ion Transport and Metabolism
- Ammonium [periplasm] ⇌ Ammonium [cytosol]. Ammonia reversible transport (periplasm), spontaneous (no gene).

Biomass and maintenance functions
- ATP + H2O → ADP + H+ + Phosphate in the cytosol. Nucleoside-triphosphatase (ATP) (EC 3.6.4.9), encoded by WP_036433771.1 or WP_036433813.1 or WP_036434976.1.
- ATP + H2O → ADP + H+ + Phosphate in the cytosol. ATP maintenance requirement (EC 3.6.1.15, 3.6.1.3, 3.6.1.5), spontaneous (no gene).

Citric Acid Cycle
- 2-Oxoglutarate + CoA + Ferredoxin (oxidized form 4:2) → CO2 + H+ + Succinyl-CoA + Ferredoxin (reduced form 4:2) in the cytosol. Ferredoxin oxidoreductase, no gene assigned.

Sulfur metabolism
- H2O + 3'-Phosphoadenylyl sulfate → 2 H+ + Adenosine 3',5'-bisphosphate + Sulfate in the cytosol. PAPSSH (EC 3.6.2.2), no gene assigned.

Gluconeogenesis
- H+ + Pyruvate + Lipoamide → CO2 + S-Acetyldihydrolipoamide in the cytosol. Pyruvate dehydrogenase (lipoamide) (EC 1.2.4.1), encoded by WP_036434177.1.
- CoA + S-Acetyldihydrolipoamide ⇌ Acetyl-CoA + Dihydrolipoamide in the cytosol. Pyruvate dehydrogenase (dihydrolipoamide) reversible (EC 2.3.1.12), no gene assigned.

TCA cycle
- NAD+ + Dihydrolipoamide → H+ + NADH + Lipoamide in the cytosol. Pyruvate dehydrogenase (dihydrolipoamide dehydrogenase) reversible (EC 1.8.1.4), encoded by WP_036434177.1 or WP_036434248.1.

Carbohydrates and related molecules
- Beta D glucose 6 phosphate ⇌ Beta D Glucose 1 phosphate in the cytosol. B phosphoglucomutase (EC 5.4.2.6), encoded by WP_036435020.1.

Amino Acid Metabolism
- Glyceraldehyde 3-phosphate + L-Glutamine + Alpha-D-Ribose 5-phosphate → L-Glutamate + H+ + 3 H2O + Phosphate + Pyridoxal 5'-phosphate in the cytosol. Pyridoxal-5-phosphate synthase, no gene assigned.

Anaplerotic Reactions
- H2O + Diphosphate → H+ + 2 Phosphate in the cytosol. Inorganic diphosphatase (EC 3.6.1.1), encoded by WP_036435140.1.

Histidine metabolism
- ATP + Alpha-D-Ribose 5-phosphate ⇌ AMP + H+ + 5-Phospho-alpha-D-ribose 1-diphosphate in the cytosol. Phosphoribosylpyrophosphate synthetase (EC 2.7.6.1), encoded by WP_036434692.1.

Starch metabolism
- 399 H2O + Pullulan (n=1200 repeat units, alpha-1,4 and alph-1,6 bounds) → 400 Maltotriose in the extracellular space. Pullulane hydrolysis by alpha-1,6 pullulanase and ?, encoded by WP_036434996.1.

Pyrimidine metabolism
- Cytosine + Alpha-D-Ribose 1-phosphate → Cytidine + Phosphate in the cytosol. Pyrimidine-nucleoside phosphorylase (cytosine) (EC 2.4.2.2), encoded by WP_036434263.1.
- DUMP + H+ + 5,10-Methylenetetrahydrofolate + NADPH → DTMP + NADP+ + 5,6,7,8-Tetrahydrofolate in the cytosol. Thymidylate synthase (FAD dependent) (EC 2.1.1.148), no gene assigned.

Raffinose Metabolism
- H2O + Raffinose → D-Fructose + Melibiose in the cytosol. Raffinose hydrolyzing enzyme (EC 3.2.1.26), encoded by WP_036434725.1.

SUC transport
- ATP [cytosol] + H2O [cytosol] + Sucrose [extracellular space] → ADP [cytosol] + H+ [cytosol] + Phosphate [cytosol] + Sucrose [cytosol]. Sucrose transport in via ABC transport, no gene assigned.

Glycine, serine, alanine, and threonine metabolism
- L-Allo-threonine → Acetaldehyde + Glycine in the cytosol. L-allo-Threonine Aldolase (EC 4.1.2.5), encoded by WP_036433983.1.
- L-Threonine → Acetaldehyde + Glycine in the cytosol. Threonine aldolase (EC 4.1.2.5), encoded by WP_036433983.1.

ATP-driven transport
- ATP [cytosol] + H2O [cytosol] + L-Threonine [extracellular space] → ADP [cytosol] + H+ [cytosol] + Phosphate [cytosol] + L-Threonine [cytosol]. L-threonine transport via ABC system, no gene assigned.

Valine, leucine, and isoleucine metabolism
- H2O + NAD+ + L-Valine ⇌ 3-Methyl-2-oxobutanoate + H+ + NADH + Ammonium in the cytosol. Valine dehydrogenase (EC 1.4.1.23, 1.4.1.9), no gene assigned.
- 2-Oxoglutarate + L-Valine ⇌ 3-Methyl-2-oxobutanoate + L-Glutamate in the cytosol. Valine transaminase (EC 2.6.1.6), no gene assigned.